Pathway: Phenylalanine metabolism - Mycobacterium marinum E11
KEGG pathway mmae00360
Organism: Mycobacterium marinum E11 (Prokaryotes > Bacteria > Actinomycetota > Mycobacterium)
Projected from a reference pathway through KEGG orthologs, so not all of it need apply to this organism.
Only part of this genome's gene assignments is listed here.
Class: Metabolism > Amino acid metabolism

Reactions
trans-2,3-Dihydroxycinnamate => 2-Hydroxy-6-ketononatrienedioate. trans-2,3-Dihydroxycinnamate + Oxygen <=> 2-Hydroxy-6-ketononatrienedioate (R06788, EC 1.13.11.16). Catalysed by 2,3-dihydroxyphenylpropionate 1,2-dioxygenase: mhpB (MMARE11_46050).
2-Hydroxy-2,4-pentadienoate => 4-Hydroxy-2-oxopentanoate. 2-Hydroxy-2,4-pentadienoate + H2O <=> 4-Hydroxy-2-oxopentanoate (R02601, EC 4.2.1.80). Catalysed by 2-keto-4-pentenoate hydratase: MMARE11_48330.
4-Hydroxy-2-oxopentanoate => Acetaldehyde. Acetaldehyde + Pyruvate <=> 4-Hydroxy-2-oxopentanoate (R00750, EC 4.1.3.39). Catalysed by 4-hydroxy 2-oxovalerate aldolase: MMARE11_14060, MMARE11_48310.
Acetaldehyde <=> Acetyl-CoA. Acetaldehyde + CoA + NAD+ <=> Acetyl-CoA + NADH + H+ (R00228, EC 1.2.1.10). Catalysed by acetaldehyde dehydrogenase: mhpF (MMARE11_14050), mhpF_1 (MMARE11_48320).
5-Carboxy-2-pentenoyl-CoA => (3S)-3-Hydroxyadipyl-CoA. 5-Carboxy-2-pentenoyl-CoA + H2O <=> (3S)-3-Hydroxyadipyl-CoA (R06942, EC 4.2.1.17). Catalysed by enoyl-CoA hydratase: echA17 (MMARE11_15830), echA12 (MMARE11_22000), echA8 (MMARE11_42160).
(3S)-3-Hydroxyadipyl-CoA => 3-Oxoadipyl-CoA. (3S)-3-Hydroxyadipyl-CoA + NAD+ <=> 3-Oxoadipyl-CoA + NADH + H+ (R06941, EC 1.1.1.157). Catalysed by 3-hydroxybutyryl-CoA dehydrogenase: fadB2 (MMARE11_07430), fadB3 (MMARE11_12880).
3-(2,3-Dihydroxyphenyl)propanoate => 2-Hydroxy-6-oxonona-2,4-diene-1,9-dioate. 3-(2,3-Dihydroxyphenyl)propanoate + Oxygen <=> 2-Hydroxy-6-oxonona-2,4-diene-1,9-dioate (R04376, EC 1.13.11.16). Catalysed by 2,3-dihydroxyphenylpropionate 1,2-dioxygenase: mhpB.
Phenylpyruvate <=> L-Phenylalanine. L-Phenylalanine + 2-Oxoglutarate <=> Phenylpyruvate + L-Glutamate (R00694, EC 2.6.1.9). Catalysed by histidinol-phosphate aminotransferase: hisC1 (MMARE11_23190), cobC (MMARE11_32090), hisC2 (MMARE11_51450).
2-Phenylacetamide => Phenylacetic acid. 2-Phenylacetamide + H2O <=> Phenylacetic acid + Ammonia (R02540, EC 3.5.1.4). Catalysed by amidase: gatA_1 (MMARE11_08870), amiD (MMARE11_09330), amiC (MMARE11_17480), MMARE11_26860, amiC_1 (MMARE11_34810), amiA2 (MMARE11_35810), amiB2 (MMARE11_39870), amiC_2 (MMARE11_47640).
L-Phenylalanine => 2-Phenylacetamide. L-Phenylalanine + Oxygen <=> 2-Phenylacetamide + CO2 (R00698, EC 1.11.1.21). Catalysed by catalase-peroxidase: katG (MMARE11_28350).
Phenethylamine <=> Phenylacetaldehyde. Phenethylamine + Oxygen + H2O <=> Phenylacetaldehyde + Ammonia + Hydrogen peroxide (R02613, EC 1.4.3.21, 1.4.3.4). Catalysed by monoamine oxidase: aofH (MMARE11_13560), aofH_1 (MMARE11_32620); primary-amine oxidase: maoX (MMARE11_25280).

Modules complete in this genome
Trans-cinnamate degradation, trans-cinnamate => acetyl-CoA (M00545)
